One subsystem of Model Exported from COBRA Toolbox (emilpaulitz/PCM), a genome-scale metabolic model of Arabidopsis thaliana: 6 reactions and 5 genes.

1. AICAR transformylase, EC 2.1.2.3
   10-Formyltetrahydrofolate + 5-amino-1-(5-phospho-D-ribosyl)imidazole-4-carboxamide → 5,6,7,8-Tetrahydrofolate + 5-Formamidoimidazole-4-carboxamide ribotide  (chloroplast)
   Genes: IHE45_06G036400 or lcl_JAFBII010000006.1_prot_KAH7679092.1_597
   Rhea 22192, 22193; KEGG R04560; MetaNetX MNXR190625

2. FGAM_L-glutamate amido-ligase, EC 6.3.5.3
   H2O, water + Adenosine 5-triphosphate + Glutamine + 5-phosphoribosyl-formylglycinamide → Adenosine 5-diphosphate + Orthophosphate + Glutamate + H+, proton + 5-phosphoribosyl-N-formyl glycineamidine  (chloroplast)
   Rhea 17129, 17130; KEGG R04463; MetaNetX MNXR165854

3. 2-Formamido-5-phospo-ribosyl acetamide cyclo-ligase, EC 6.3.3.1
   Adenosine 5-triphosphate + 5-phosphoribosyl-N-formyl glycineamidine → Adenosine 5-diphosphate + Orthophosphate + H+, proton + 5-Aminoimidazole ribonucleotide  (chloroplast)
   Genes: IHE45_19G183700
   Rhea 23032, 23033; KEGG R04208; MetaNetX MNXR108734

4. PIMCAR carboxy-lyase, EC 4.1.1.21
   CO2, carbon dioxide + 5-Aminoimidazole ribonucleotide → H+, proton + 5-amino-1-(5-phosphonato-D-ribosyl)imidazolium-4-carboxylate  (chloroplast)
   Rhea 10792, 10793; KEGG R04209; MetaNetX MNXR108735

5. SAICAR synthetase, EC 6.3.2.6
   Adenosine 5-triphosphate + Aspartate + 5-amino-1-(5-phosphonato-D-ribosyl)imidazolium-4-carboxylate → Adenosine 5-diphosphate + Orthophosphate + 2 H+, proton + (2S)-2-[5-amino-1-(5-O-phosphonato-beta-D-ribosyl)imidazole-4-carboxamido]succinate  (chloroplast)
   Genes: IHE45_06G072300
   Rhea 22628, 22629; KEGG R04591; MetaNetX MNXR192576

6. PRAM_GAR lygase, EC 6.3.4.13
   Adenosine 5-triphosphate + Glycine + 5-phospho-beta-D-ribosylaminium → Adenosine 5-diphosphate + Orthophosphate + H+, proton + 5-phosphoribosylglycineamide  (chloroplast)
   Genes: IHE45_10G046900
   Rhea 17453, 17454; KEGG R04144; MetaNetX MNXR188698

Subsystem: IMP synthesis